Lactobacillus reuteri strain 117w (Tjmoutinho/Lactobacillus): Reactions with no subsystem (part 2 of 2)
Organism: Limosilactobacillus reuteri
279 reactions and 203 genes.

140. beta-D-fructose-2,6-bisphosphate 2-phosphohydrolase (rxn00550_c), EC 3.1.3.46
   H2O + D-Fructose 2,6-bisphosphate <-> Phosphate + 2 H+ + D-fructose-6-phosphate  (cytosol)
   Genes: 1598_._323_._peg_._1422

141. Maltodextrin glucosidase (maltoheptaose) (rxn08936_c)
   H2O + Maltoheptaose <-> D-Glucose + Maltohexaose  (cytosol)
   Genes: 1598_._323_._peg_._908

142. Gal-beta1->3GalNAc-beta1->4Gal-beta1->4Glc-beta1->1'Cer galactohydrolase (rxn03462_c), EC 3.2.1.23
   H2O + GA1 <-> Galactose + GA2  (cytosol)
   Genes: 1598_._323_._peg_._1689

143. ATP:nucleoside-phosphate phosphotransferase (rxn05814_c), EC 2.7.4.4
   ATP + Nucleoside phosphate <-> ADP + NDP  (cytosol)
   Genes: 1598_._323_._peg_._168 or 1598_._323_._peg_._2003

144. myristoyl-lipoteichoic acid synthesis (n=24), unlinked, D-alanine substituted (rxn10317_c)
   24 ATP + 24 D-Alanine + Myristoyllipoteichoic acid (n=24), linked, unsubstituted -> 24 PPi + 24 AMP + 50 H+ + Myristoyllipoteichoic acid (n=24), linked, D-alanine substituted  (cytosol)
   Genes: 1598_._323_._peg_._2235

145. L-Serine hydro-lyase (adding homocysteine) (rxn00953_c), EC 4.2.1.22
   L-Serine + Homocysteine <-> H2O + Cystathionine  (cytosol)
   Genes: 1598_._323_._peg_._1877 or 1598_._323_._peg_._1877

146. diacylglycerol kinase (n-C14:1) (rxn08296_c), EC 2.7.1.107
   ATP + 1,2-Diacyl-sn-glycerol ditetradec-7-enoyl <-> ADP + 1,2-ditetradec-7-enoyl-sn-glycerol 3-phosphate  (cytosol)
   Genes: 1598_._323_._peg_._1003

147. CDP-diacylglycerol synthetase (n-C14:1) (rxn08308_c), EC 2.7.7.41
   CTP + 1,2-ditetradec-7-enoyl-sn-glycerol 3-phosphate <-> PPi + H+ + CDP-1,2-ditetradec-7-enoylglycerol  (cytosol)
   Genes: 1598_._323_._peg_._1665

148. O3-acetyl-L-serine:thiosulfate 2-amino-2-carboxyethyltransferase (reducing, L-cysteine-forming) (rxn05733_c), EC 2.5.1.47, 2.5.1.49
   H2S2O3 + O-Acetyl-L-serine + trdrd -> Acetate + H+ + Sulfite + L-Cysteine + trdox  (cytosol)
   Genes: 1598_._323_._peg_._637

149. quinone reductase (rxn08976_c), EC 1.6.5.2, 1.6.5.3
   NADH + H+ + 2-Demethylmenaquinone 8 -> NAD + 2-Demethylmenaquinol 8  (cytosol)
   Genes: 1598_._323_._peg_._1738

150. rxn03185 (rxn03185_c), EC 2.4.99.8
   CMP-N-acetylneuraminate + GD1a <-> CMP + H+ + GT1b  (cytosol)
   Genes: 1598_._323_._peg_._1998

151. rxn02687 (rxn02687_c), EC 1.1.1.379, 1.2.1.-
   NAD + (R)-Mandelate <-> NADH + H+ + Benzoylformate  (cytosol)
   Genes: 1598_._323_._peg_._1602

152. 2-Aryl-2-methylmalonate carboxy-lyase (rxn03509_c), EC 4.1.1.76
   H+ + 2-Aryl-2-methylmalonate <-> CO2 + 2-Arylpropionate  (cytosol)
   Genes: 1598_._323_._peg_._1753

153. ATP:sedoheptulose 1-phosphotransferase (rxn02703_c), EC 2.7.1.3
   ATP + Volemulose <-> ADP + Sedoheptulose 1-phosphate  (cytosol)
   Genes: 1598_._323_._peg_._186

154. reduced-riboflavin:NAD+ oxidoreductase (rxn08521_c), EC 1.5.1.30, 1.5.1.41
   NADH + 2 H+ + Riboflavin <-> NAD + Reduced riboflavin  (cytosol)
   Genes: 1598_._323_._peg_._1995

155. 2-Acetolactate carboxy-lyase (rxn02113_c), EC 4.1.1.5
   H+ + ALCTT -> CO2 + ACTN  (cytosol)
   Genes: 1598_._323_._peg_._225

156. NAD kinase (dTTP) (rxn10060_c), EC 2.7.1.23
   NAD + TTP <-> NADP + H+ + dTDP  (cytosol)
   Genes: 1598_._323_._peg_._1726

157. methionyl aminopeptidase (rxn12638_c)
   H2O + gly-pro-L -> Glycine + L-Proline  (cytosol)
   Genes: 1598_._323_._peg_._393 or 1598_._323_._peg_._1991

158. lactate oxidation (rxn08792_c), EC 1.1.2.3
   L-Lactate + Ubiquinone-8 -> Pyruvate + Ubiquinol-8  (cytosol)
   Genes: 1598_._323_._peg_._1024 or 1598_._323_._peg_._1733 or 1598_._323_._peg_._2135 or 1598_._323_._peg_._402 or 1598_._323_._peg_._489 or 1598_._323_._peg_._983

159. 2-Acetolactate pyruvate-lyase (carboxylating) (rxn02185_c), EC 2.2.1.6
   TPP + ALCTT <-> Pyruvate + 2-Hydroxyethyl-ThPP  (cytosol)
   Genes: 1598_._323_._peg_._226

160. isopentadecanoyl-Diacylglycerol kinase (rxn10256_c), EC 2.7.1.107
   ATP + 1,2-Diisopentadecanoyl-sn-glycerol <-> ADP + 1,2-diisopentadecanoyl-sn-glycerol 3-phosphate  (cytosol)
   Genes: 1598_._323_._peg_._1003

161. isopentadecanoyl-phosphatidate cytidylyltransferase (rxn10223_c), EC 2.7.7.41
   CTP + 1,2-diisopentadecanoyl-sn-glycerol 3-phosphate <-> PPi + H+ + CDP-1,2-diisopentadecanoylglycerol  (cytosol)
   Genes: 1598_._323_._peg_._1665

162. Biuret amidohydrolase (rxn03848_c), EC 3.5.1.84
   H2O + H+ + Biuret <-> CO2 + NH3 + Urea  (cytosol)
   Genes: 1598_._323_._peg_._1159 or 1598_._323_._peg_._1611

163. diacylglycerol kinase (n-C18:1) (rxn08300_c), EC 2.7.1.107
   ATP + 1,2-Diacyl-sn-glycerol dioctadec-11-enoyl <-> ADP + 1,2-dioctadec-11-enoyl-sn-glycerol 3-phosphate  (cytosol)
   Genes: 1598_._323_._peg_._1003

164. CDP-diacylglycerol synthetase (n-C18:1) (rxn08312_c), EC 2.7.7.41
   CTP + 1,2-dioctadec-11-enoyl-sn-glycerol 3-phosphate <-> PPi + H+ + CDP-1,2-dioctadec-11-enoylglycerol  (cytosol)
   Genes: 1598_._323_._peg_._1665

165. diacylglycerol kinase (n-C16:0) (rxn08297_c), EC 2.7.1.107
   ATP + 1,2-Diacyl-sn-glycerol dihexadecanoyl <-> ADP + 1,2-dihexadecanoyl-sn-glycerol 3-phosphate  (cytosol)
   Genes: 1598_._323_._peg_._1003

166. CDP-diacylglycerol synthetase (n-C16:0) (rxn08309_c), EC 2.7.7.41
   CTP + 1,2-dihexadecanoyl-sn-glycerol 3-phosphate <-> PPi + H+ + CDP-1,2-dihexadecanoylglycerol  (cytosol)
   Genes: 1598_._323_._peg_._1665

167. isopentadecanoyl-lipoteichoic acid synthesis (n=24), unlinked, D-alanine substituted (rxn10322_c)
   24 ATP + 24 D-Alanine + Isopentadecanoyllipoteichoic acid (n=24), linked, unsubstituted -> 24 PPi + 24 AMP + 48 H+ + Isopentadecanoyllipoteichoic acid (n=24), linked, D-alanine substituted  (cytosol)
   Genes: 1598_._323_._peg_._2235

168. 14-methyl-trans-pentadec-2-enoyl-ACP:NAD+ oxidoreductase (A-specific) (rxn05450_c), EC 1.3.1.0
   NADH + H+ + 14-methyl-trans-pentadec-2-enoyl-ACP -> NAD + 14-methyl-pentadecanoyl-ACP  (cytosol)
   Genes: 1598_._323_._peg_._1539 or 1598_._323_._peg_._1540

169. Undecaprenyl-diphospho-N-acetylmuramoyl-(N-acetylglucosamine)- (rxn03406_c), EC 6.3.1.2
   ATP + NH3 + Undecaprenyl-diphospho-N-acetylmuramoyl-(N-acetylglucosamine)-L-alanyl-D-glutamyl-L-lysyl-D-alanyl-D-alanine -> ADP + Phosphate + H+ + Undecaprenyl-diphospho-N-acetylmuramoyl-(N-acetylglucosamine)-L-alanyl-D-glutaminyl-L-lysyl-D-alanyl-D-alanine  (cytosol)
   Genes: 1598_._323_._peg_._1137

170. 10-methyl-trans-undec-2-enoyl-ACP:NAD+ oxidoreductase (A-specific) (rxn05448_c), EC 1.3.1.0
   NADH + H+ + 10-methyl-trans-undec-2-enoyl-ACP -> NAD + 10-methyl-undecanoyl-ACP  (cytosol)
   Genes: 1598_._323_._peg_._1539 or 1598_._323_._peg_._1540

171. 10-methyl-undecanoyl-ACP:malonyl-[acyl-carrier-protein] C-acyltransferase (decarboxylating) (rxn05425_c), EC 2.3.1.0
   Malonyl-acyl-carrierprotein- + 10-methyl-undecanoyl-ACP -> CO2 + ACP + 12-methyl-3-oxo-tridecanoyl-ACP  (cytosol)
   Genes: (1598_._323_._peg_._1551 or 1598_._323_._peg_._1552) and 1598_._323_._peg_._1547

172. 6-methyl-trans-hept-2-enoyl-ACP:NAD+ oxidoreductase (A-specific) (rxn05446_c), EC 1.3.1.0
   NADH + H+ + 6-methyl-trans-hept-2-enoyl-ACP -> NAD + 6-methyl-heptanoyl-ACP  (cytosol)
   Genes: 1598_._323_._peg_._1539 or 1598_._323_._peg_._1540

173. 6-methyl-heptanoyl-ACP:malonyl-[acyl-carrier-protein] C-acyltransferase (decarboxylating) (rxn05417_c), EC 2.3.1.0
   Malonyl-acyl-carrierprotein- + 6-methyl-heptanoyl-ACP -> CO2 + ACP + 8-methyl-3-oxo-nonanoyl-ACP  (cytosol)
   Genes: (1598_._323_._peg_._1551 or 1598_._323_._peg_._1552) and 1598_._323_._peg_._1547

174. guanylate kinase (GMP:dATP) (rxn09562_c)
   H+ + dATP + GMP <-> GDP + dADP  (cytosol)
   Genes: 1598_._323_._peg_._168 or 1598_._323_._peg_._2003

175. rxn03282 (rxn03282_c), EC 1.1.1.1
   NAD + 5beta-Cholestane-3alpha,7alpha,26-triol <-> NADH + H+ + 3alpha,7alpha-Dihydroxy-5beta-cholestan-26-al  (cytosol)
   Genes: 1598_._323_._peg_._1928 or 1598_._323_._peg_._21 or 1598_._323_._peg_._60 or 1598_._323_._peg_._784

176. Isomaltose 6-alpha-D-glucanohydrolase (rxn01259_c), EC 3.2.1.10
   H2O + Brachiose -> 2 D-Glucose  (cytosol)
   Genes: 1598_._323_._peg_._908

177. RNA transcription (rxn13784_c)
   -> RNA transcription  (cytosol)
   Genes: 1598_._323_._peg_._1441 and 1598_._323_._peg_._1670 and 1598_._323_._peg_._2020 and 1598_._323_._peg_._2058 and 1598_._323_._peg_._2059 and 1598_._323_._peg_._2079 and 1598_._323_._peg_._64 and 1598_._323_._peg_._65 and 1598_._323_._peg_._997

178. 3-Phospho-D-erythronate hydro-lyase (rxn02936_c), EC 4.2.1.11
   3-Phospho-D-erythronate <-> H2O + Phosphoenol-4-deoxy-3-tetrulosonate  (cytosol)
   Genes: 1598_._323_._peg_._883

179. N-Methylhexanamide amidohydrolase (rxn02584_c), EC 3.5.1.39
   H2O + N-Methylhexanamide <-> Methanamine + Hexanoate  (cytosol)
   Genes: 1598_._323_._peg_._330

180. alpha-D-Hexose 1-phosphate 1,6-phosphomutase (rxn02379_c), EC 5.4.2.2
   alpha-D-Hexose 1-phosphate <-> alpha-D-Hexose 6-phosphate  (cytosol)
   Genes: 1598_._323_._peg_._873

181. Acetyl-CoA:maltose O-acetyltransferase (rxn01133_c), EC 2.3.1.79
   Acetyl-CoA + Maltose -> CoA + Acetyl-maltose  (cytosol)
   Genes: 1598_._323_._peg_._1764

182. isotetradecanoyl-lipoteichoic acid synthesis (n=24), unlinked, D-alanine substituted (rxn10321_c)
   24 ATP + 24 D-Alanine + Isotetradecanoyllipoteichoic acid (n=24), linked, unsubstituted -> 24 PPi + 24 AMP + 48 H+ + Isotetradecanoyllipoteichoic acid (n=24), linked, D-alanine substituted  (cytosol)
   Genes: 1598_._323_._peg_._2235

183. aminopeptidase (rxn12643_c), EC 3.4.13.18
   H2O + Ala-Leu -> L-Alanine + L-Leucine  (cytosol)
   Genes: 1598_._323_._peg_._393 or 1598_._323_._peg_._1991

184. Secondary_alcohol:NAD+ oxidoreductase (rxn05872_c), EC 1.1.1.1
   NAD + Secondary alcohol <-> NADH + H+ + Ketone  (cytosol)
   Genes: 1598_._323_._peg_._1928 or 1598_._323_._peg_._21 or 1598_._323_._peg_._60 or 1598_._323_._peg_._784

185. myristoyl-lipoteichoic acid synthesis (n=24), linked, glucose substituted (rxn10299_c), EC 2.4.1.52
   24 UDP-glucose + Myristoyllipoteichoic acid (n=24), linked, unsubstituted <-> 24 UDP + Myristoyllipoteichoic acid (n=24), linked, glucose substituted  (cytosol)
   Genes: 1598_._323_._peg_._911

186. Protein biosynthesis (rxn13782_c)
   -> Protein biosynthesis  (cytosol)
   Genes: (1598_._323_._peg_._1145 or 1598_._323_._peg_._503) and (1598_._323_._peg_._1454 or 1598_._323_._peg_._929) and 1598_._323_._peg_._1000 and 1598_._323_._peg_._1012 and 1598_._323_._peg_._1015 and 1598_._323_._peg_._1030 and 1598_._323_._peg_._1040 and 1598_._323_._peg_._1041 and 1598_._323_._peg_._1136 and 1598_._323_._peg_._1152 and 1598_._323_._peg_._1153 and 1598_._323_._peg_._1374 and 1598_._323_._peg_._1375 and 1598_._323_._peg_._1376 and 1598_._323_._peg_._1434 and 1598_._323_._peg_._1435 and 1598_._323_._peg_._1440 and 1598_._323_._peg_._1442 and 1598_._323_._peg_._1443 and 1598_._323_._peg_._1444 and 1598_._323_._peg_._1448 and 1598_._323_._peg_._1449 and 1598_._323_._peg_._1450 and 1598_._323_._peg_._1451 and 1598_._323_._peg_._1452 and 1598_._323_._peg_._1453 and 1598_._323_._peg_._1455 and 1598_._323_._peg_._1456 and 1598_._323_._peg_._1457 and 1598_._323_._peg_._1458 and 1598_._323_._peg_._1459 and 1598_._323_._peg_._1460 and 1598_._323_._peg_._1461 and 1598_._323_._peg_._1462 and 1598_._323_._peg_._1463 and 1598_._323_._peg_._1464 and 1598_._323_._peg_._1465 and 1598_._323_._peg_._1466 and 1598_._323_._peg_._1467 and 1598_._323_._peg_._1468 and 1598_._323_._peg_._1582 and 1598_._323_._peg_._1628 and 1598_._323_._peg_._1629 and 1598_._323_._peg_._1660 and 1598_._323_._peg_._1731 and 1598_._323_._peg_._1743 and 1598_._323_._peg_._1747 and 1598_._323_._peg_._1987 and 1598_._323_._peg_._1989 and 1598_._323_._peg_._2007 and 1598_._323_._peg_._2014 and 1598_._323_._peg_._2025 and 1598_._323_._peg_._2030 and 1598_._323_._peg_._2067 and 1598_._323_._peg_._2069 and 1598_._323_._peg_._2071 and 1598_._323_._peg_._2078 and 1598_._323_._peg_._209 and 1598_._323_._peg_._2212 and 1598_._323_._peg_._2217 and 1598_._323_._peg_._2250 and 1598_._323_._peg_._2270 and 1598_._323_._peg_._2277 and 1598_._323_._peg_._261 and 1598_._323_._peg_._341 and 1598_._323_._peg_._460 and 1598_._323_._peg_._493 and 1598_._323_._peg_._499 and 1598_._323_._peg_._506 and 1598_._323_._peg_._68 and 1598_._323_._peg_._69 and 1598_._323_._peg_._697 and 1598_._323_._peg_._712 and 1598_._323_._peg_._738 and 1598_._323_._peg_._999

187. isohexadecanoyl-Diacylglycerol kinase (rxn10258_c), EC 2.7.1.107
   ATP + 1,2-Diisohexadecanoyl-sn-glycerol <-> ADP + 1,2-diisohexadecanoyl-sn-glycerol 3-phosphate  (cytosol)
   Genes: 1598_._323_._peg_._1003

188. isohexadecanoyl-phosphatidate cytidylyltransferase (rxn10225_c), EC 2.7.7.41
   CTP + 1,2-diisohexadecanoyl-sn-glycerol 3-phosphate <-> PPi + H+ + CDP-1,2-diisohexadecanoylglycerol  (cytosol)
   Genes: 1598_._323_._peg_._1665

189. palmitoyl-lipoteichoic acid synthesis (n=24), unlinked, D-alanine substituted (rxn10316_c)
   24 ATP + 24 D-Alanine + Palmitoyllipoteichoic acid (n=24), linked, unsubstituted -> 24 PPi + 24 AMP + 48 H+ + Palmitoyllipoteichoic acid (n=24), linked, D-alanine substituted  (cytosol)
   Genes: 1598_._323_._peg_._2235

190. isohexadecanoyl-lipoteichoic acid synthesis (n=24), unlinked, D-alanine substituted (rxn10324_c)
   24 ATP + 24 D-Alanine + Isohexadecanoyllipoteichoic acid (n=24), linked, unsubstituted -> 24 PPi + 24 AMP + 48 H+ + Isohexadecanoyllipoteichoic acid (n=24), linked, D-alanine substituted  (cytosol)
   Genes: 1598_._323_._peg_._2235

191. Maltodextrin glucosidase (dextrin) (rxn09989_c)
   5 H2O + Dextrin -> 6 D-Glucose  (cytosol)
   Genes: 1598_._323_._peg_._908

192. anteisopentadecanoyl-lipoteichoic acid synthesis (n=24), linked, glucose substituted (rxn10305_c), EC 2.4.1.52
   24 UDP-glucose + Anteisopentadecanoyllipoteichoic acid (n=24), linked, unsubstituted <-> 24 UDP + Anteisopentadecanoyllipoteichoic acid (n=24), linked, glucose substituted  (cytosol)
   Genes: 1598_._323_._peg_._911

193. UDPglucosamine 4-epimerase (rxn02737_c), EC 5.1.3.16
   UDP-glucosamine <-> UDP-galactosamine  (cytosol)
   Genes: 1598_._323_._peg_._802

194. O-Acylcarnitine acylhydrolase (rxn06062_c), EC 3.1.1.28
   H2O + O-Acylcarnitine <-> Carboxylic acid + H+ + Carnitine  (cytosol)
   Genes: 1598_._323_._peg_._1561

195. rxn07056 (rxn07056_c), EC 3.5.1.1, 3.5.1.12, 3.5.1.19
   H2O + Amide <-> NH3 + Carboxylic acid  (cytosol)
   Genes: 1598_._323_._peg_._1010

196. ATP:erythritol 4-phosphotransferase (rxn01754_c), EC 2.7.1.27
   ATP + Phycite <-> ADP + D-Erythritol 4-phosphate  (cytosol)
   Genes: 1598_._323_._peg_._1393

197. 3-Oxooctodecanoyl-ACP:malonyl-[acyl-carrier-protein] C-acyltransferase (decarboxylating) (rxn05460_c), EC 2.3.1.0
   hexadecanoyl-acp + Malonyl-acyl-carrierprotein- -> CO2 + ACP + 3-Oxooctodecanoyl-ACP  (cytosol)
   Genes: (1598_._323_._peg_._1551 or 1598_._323_._peg_._1552) and 1598_._323_._peg_._1547

198. rxn04132 (rxn04132_c)
   H2O + 5-Hydroxyisourate -> CO2 + H+ + (R)-Allantoin  (cytosol)

199. ATP:viomycin O-phosphotransferase (rxn02576_c), EC 2.7.1.103
   ATP + Viomycin <-> ADP + H+ + O-Phosphoviomycin  (cytosol)
   Genes: 1598_._323_._peg_._1003

200. anteisopentadecanoyl-Diacylglycerol kinase (rxn10257_c), EC 2.7.1.107
   ATP + 1,2-Dianteisopentadecanoyl-sn-glycerol <-> ADP + 1,2-dianteisopentadecanoyl-sn-glycerol 3-phosphate  (cytosol)
   Genes: 1598_._323_._peg_._1003

201. anteisopentadecanoyl-phosphatidate cytidylyltransferase (rxn10224_c), EC 2.7.7.41
   CTP + 1,2-dianteisopentadecanoyl-sn-glycerol 3-phosphate <-> PPi + H+ + CDP-1,2-dianteisopentadecanoylglycerol  (cytosol)
   Genes: 1598_._323_._peg_._1665

202. anteisopentadecanoyl-lipoteichoic acid synthesis (n=24), unlinked, D-alanine substituted (rxn10323_c)
   24 ATP + 24 D-Alanine + Anteisopentadecanoyllipoteichoic acid (n=24), linked, unsubstituted -> 24 PPi + 24 AMP + 47 H+ + Anteisopentadecanoyllipoteichoic acid (n=24), linked, D-alanine substituted  (cytosol)
   Genes: 1598_._323_._peg_._2235

203. Se-Adenosylselenohomocysteine hydrolase (rxn03378_c), EC 3.3.1.1
   H2O + Se-Adenosylselenohomocysteine <-> Adenosine + Selenohomocysteine  (cytosol)
   Genes: 1598_._323_._peg_._429

204. L-Serine hydro-lyase (adding homocysteine) (rxn03380_c), EC 4.2.1.22
   L-Serine + Selenohomocysteine <-> H2O + Selenocystathionine  (cytosol)
   Genes: 1598_._323_._peg_._1877

205. ATP:protein-L-histidine N(pi)-phosphotransferase (rxn06197_c), EC 2.7.13.1
   ATP + Protein histidine <-> ADP + H+ + Protein N-pros-phosphohistidine  (cytosol)
   Genes: 1598_._323_._peg_._113 or 1598_._323_._peg_._368

206. isotetradecanoyl-lipoteichoic acid synthesis (n=24), linked, glucose substituted (rxn10303_c), EC 2.4.1.52
   24 UDP-glucose + Isotetradecanoyllipoteichoic acid (n=24), linked, unsubstituted <-> 24 UDP + Isotetradecanoyllipoteichoic acid (n=24), linked, glucose substituted  (cytosol)
   Genes: 1598_._323_._peg_._911

207. rxn06750 (rxn06750_c), EC 2.4.99.8
   CMP-N-acetylneuraminate + GM2 <-> CMP + H+ + GD2  (cytosol)
   Genes: 1598_._323_._peg_._1998

208. 4-methyl-trans-pent-2-enoyl-ACP:NAD+ oxidoreductase (A-specific) (rxn05445_c), EC 1.3.1.0
   NADH + H+ + 4-methyl-trans-pent-2-enoyl-ACP -> NAD + 4-methyl-pentanoyl-ACP  (cytosol)
   Genes: 1598_._323_._peg_._1539 or 1598_._323_._peg_._1540

209. 4-methyl-pentanoyl-ACP:malonyl-[acyl-carrier-protein] C-acyltransferase (decarboxylating) (rxn05413_c), EC 2.3.1.0
   Malonyl-acyl-carrierprotein- + 4-methyl-pentanoyl-ACP -> CO2 + ACP + 6-methyl-3-oxo-heptanoyl-ACP  (cytosol)
   Genes: (1598_._323_._peg_._1551 or 1598_._323_._peg_._1552) and 1598_._323_._peg_._1547

210. 12-methyl-trans-tridec-2-enoyl-ACP:NAD+ oxidoreductase (A-specific) (rxn05449_c), EC 1.3.1.0
   NADH + H+ + 12-methyl-trans-tridec-2-enoyl-ACP -> NAD + 12-methyl-tridecanoyl-ACP  (cytosol)
   Genes: 1598_._323_._peg_._1539 or 1598_._323_._peg_._1540

211. 12-methyl-tridecanoyl-ACP:malonyl-[acyl-carrier-protein] C-acyltransferase (decarboxylating) (rxn05429_c), EC 2.3.1.0
   Malonyl-acyl-carrierprotein- + 12-methyl-tridecanoyl-ACP -> CO2 + ACP + 14-methyl-3-oxo-pentadecanoyl-ACP  (cytosol)
   Genes: (1598_._323_._peg_._1551 or 1598_._323_._peg_._1552) and 1598_._323_._peg_._1547

212. [Protein]-L-serine epimerase (rxn06870_c), EC 5.1.1.16
   Protein serine <-> [Protein]-D-serine  (cytosol)
   Genes: 1598_._323_._peg_._349

213. CMP-N-acetylneuraminate:alpha-N-acetylneuraminyl-2,3-beta-D-galactoside alpha-2,8-N-acetylneuraminyltransferase (rxn06728_c), EC 2.4.99.8
   CMP-N-acetylneuraminate + alpha-N-Acetylneuraminyl-2,3-beta-D-galactosyl-R <-> CMP + H+ + alpha-N-Acetylneuraminyl-2,8-alpha-N-acetylneuraminyl-2,3-beta-D- galactosyl-R  (cytosol)
   Genes: 1598_._323_._peg_._1998

214. isohexadecanoyl-lipoteichoic acid synthesis (n=24), linked, glucose substituted (rxn10306_c), EC 2.4.1.52
   24 UDP-glucose + Isohexadecanoyllipoteichoic acid (n=24), linked, unsubstituted <-> 24 UDP + Isohexadecanoyllipoteichoic acid (n=24), linked, glucose substituted  (cytosol)
   Genes: 1598_._323_._peg_._911

215. Lysolecithin 2,3-acylmutase (rxn02391_c), EC 5.4.1.1
   3-Lysolecithin <-> 2-Lysolecithin  (cytosol)
   Genes: 1598_._323_._peg_._1842 or 1598_._323_._peg_._298

216. 3-Hydroxy-2-methylpropanoate:NAD+ oxidoreductase (rxn01480_c), EC 1.1.1.31
   NAD + 3-Hydroxyisobutyrate <-> NADH + H+ + 3-Oxo-2-methylpropanoate  (cytosol)
   Genes: 1598_._323_._peg_._254

217. Dihydrolipoamide:NAD+ oxidoreductase (rxn01241_c), EC 1.8.1.4
   NAD + Dihydrolipoamide <-> NADH + H+ + Lipoamide  (cytosol)
   Genes: 1598_._323_._peg_._1615 or 1598_._323_._peg_._962

218. diacylglycerol kinase (n-C12:0) (rxn08294_c), EC 2.7.1.107
   ATP + 1,2-Diacyl-sn-glycerol didodecanoyl <-> ADP + 1,2-didodecanoyl-sn-glycerol 3-phosphate  (cytosol)
   Genes: 1598_._323_._peg_._1003

219. CDP-diacylglycerol synthetase (n-C12:0) (rxn08306_c), EC 2.7.7.41
   CTP + 1,2-didodecanoyl-sn-glycerol 3-phosphate <-> PPi + H+ + CDP-1,2-didodecanoylglycerol  (cytosol)
   Genes: 1598_._323_._peg_._1665

220. glucosyltransferase III (LPS core synthesis) (rxn08620_c)
   UDP-glucose + glucosyl-galactosyl-glucosyl-inner core oligosaccharide lipid A <-> UDP + glucosyl-glucosyl-galactosyl-glucosyl-inner core oligosaccharide lipid A  (cytosol)
   Genes: 1598_._323_._peg_._2164

221. 8-methyl-trans-non-2-enoyl-ACP:NAD+ oxidoreductase (A-specific) (rxn05447_c), EC 1.3.1.0
   NADH + H+ + 8-methyl-trans-non-2-enoyl-ACP -> NAD + 8-methyl-nonanoyl-ACP  (cytosol)
   Genes: 1598_._323_._peg_._1539 or 1598_._323_._peg_._1540

222. 8-methyl-nonanoyl-ACP:malonyl-[acyl-carrier-protein] C-acyltransferase (decarboxylating) (rxn05421_c), EC 2.3.1.0
   Malonyl-acyl-carrierprotein- + 8-methyl-nonanoyl-ACP -> CO2 + ACP + 10-methyl-3-oxo-undecanoyl-ACP  (cytosol)
   Genes: (1598_._323_._peg_._1551 or 1598_._323_._peg_._1552) and 1598_._323_._peg_._1547

223. Undecaprenyl-diphospho-N-acetylmuramoyl-(N-acetylglucosamine)- (rxn03409_c), EC 6.3.1.2
   ATP + NH3 + Undecaprenyl-diphospho-N-acetylmuramoyl--N-acetylglucosamine-L-ala-D-glu-meso-2-6-diaminopimeloyl-D-ala-D-ala -> ADP + Phosphate + H+ + Undecaprenyl-diphospho-N-acetylmuramoyl-(N-acetylglucosamine)-L-alanyl-D-glutaminyl-meso-2,6-diaminopimeloyl-D-alanyl-D-alanine  (cytosol)
   Genes: 1598_._323_._peg_._1137

224. adenylate kinase (Inorganic triphosphate) (rxn10052_c)
   AMP + Triphosphate <-> ADP + PPi  (cytosol)
   Genes: 1598_._323_._peg_._1446

225. rxn04133 (rxn04133_c)
   H2O + 5-Hydroxyisourate -> CO2 + H+ + Allantoin  (cytosol)

226. Acetamide amidohydrolase (rxn00231_c), EC 3.5.1.4
   H2O + Acetamide -> NH3 + Acetate  (cytosol)
   Genes: 1598_._323_._peg_._809

227. hydrogen peroxide reductase (thioredoxin) (rxn09296_c), EC 1.11.1.-
   H2O2 + trdrd -> 2 H2O + trdox  (cytosol)
   Genes: Thioredoxin or Thioredoxin

228. trans-Octodec-2-enoyl-ACP:NAD+ oxidoreductase (A-specific) (rxn05464_c), EC 1.3.1.0
   NADH + H+ + trans-Octodec-2-enoyl-ACP -> NAD + Octodecanoyl-ACP  (cytosol)
   Genes: 1598_._323_._peg_._1539 or 1598_._323_._peg_._1540

229. isotetradecanoyl-Diacylglycerol kinase (rxn10255_c), EC 2.7.1.107
   ATP + 1,2-Diisotetradecanoyl-sn-glycerol <-> ADP + 1,2-diisotetradecanoyl-sn-glycerol 3-phosphate  (cytosol)
   Genes: 1598_._323_._peg_._1003

230. isotetradecanoyl-phosphatidate cytidylyltransferase (rxn10222_c), EC 2.7.7.41
   CTP + 1,2-diisotetradecanoyl-sn-glycerol 3-phosphate <-> PPi + H+ + CDP-1,2-diisotetradecanoylglycerol  (cytosol)
   Genes: 1598_._323_._peg_._1665

231. rxn06759 (rxn06759_c), EC 2.4.99.8
   CMP-N-acetylneuraminate + GM1 <-> CMP + H+ + GD1b  (cytosol)
   Genes: 1598_._323_._peg_._1998

232. diacylglycerol kinase (n-C14:0) (rxn08295_c), EC 2.7.1.107
   ATP + 1,2-Diacyl-sn-glycerol ditetradecanoyl <-> ADP + 1,2-ditetradecanoyl-sn-glycerol 3-phosphate  (cytosol)
   Genes: 1598_._323_._peg_._1003

233. CDP-diacylglycerol synthetase (n-C14:0) (rxn08307_c), EC 2.7.7.41
   CTP + 1,2-ditetradecanoyl-sn-glycerol 3-phosphate <-> PPi + H+ + CDP-1,2-ditetradecanoylglycerol  (cytosol)
   Genes: 1598_._323_._peg_._1665

234. 2-dehydropantoate formaldehyde-lyase (3-methyl-2-oxobutanoate-forming) (rxn00905_c), EC 2.1.2.11, 4.1.2.12
   2-Dehydropantoate <-> Formaldehyde + 3-Methyl-2-oxobutanoate  (cytosol)
   Genes: 1598_._323_._peg_._214

235. formaldehyde:NAD+ oxidoreductase (mycothiol-formylating) (rxn03618_c), EC 1.2.1.-, 1.2.1.66
   NAD + Formaldehyde + Mycothiol <-> NADH + H+ + S-Formylmycothiol  (cytosol)
   Genes: 1598_._323_._peg_._1602

236. diacylglycerol kinase (n-C16:1) (rxn08298_c), EC 2.7.1.107
   ATP + 1,2-Diacyl-sn-glycerol dihexadec-9-enoyl <-> ADP + 1,2-dihexadec-9-enoyl-sn-glycerol 3-phosphate  (cytosol)
   Genes: 1598_._323_._peg_._1003

237. CDP-diacylglycerol synthetase (n-C16:1) (rxn08310_c), EC 2.7.7.41
   CTP + 1,2-dihexadec-9-enoyl-sn-glycerol 3-phosphate <-> PPi + H+ + CDP-1,2-dihexadec-9-enoylglycerol  (cytosol)
   Genes: 1598_._323_._peg_._1665

238. acyl-CoA dehydrogenase (isovaleryl-CoA) (rxn13659_c), EC 1.3.99.10
   NADH + H+ + Dimethylacryloyl-CoA -> NAD + Isovaleryl-CoA  (cytosol)

239. stearoyl-UDP-glucosyltransferase (monoglucosyl) (rxn10282_c)
   UDP-glucose + 1,2-Diacyl-sn-glycerol dioctadecanoyl -> UDP + Monoglucosyl-1,2 distearoylglycerol  (cytosol)

240. stearoyl-UDP-glucosyltransferase (diglucosyl) (rxn10273_c)
   UDP-glucose + Monoglucosyl-1,2 distearoylglycerol -> UDP + Diglucosyl-1,2 distearoylglycerol  (cytosol)

241. stearoyl-lipoteichoic acid synthesis (n=24), linked, unsubstituted (rxn10291_c), EC 2.7.8.12
   24 CDPglycerol + Diglucosyl-1,2 distearoylglycerol -> 24 CMP + 24 H+ + Stearoyllipoteichoic acid (n=24), linked, unsubstituted  (cytosol)

242. stearoyl-lipoteichoic acid synthesis (n=24), linked, glucose substituted (rxn10300_c), EC 2.4.1.52
   24 UDP-glucose + Stearoyllipoteichoic acid (n=24), linked, unsubstituted <-> 24 UDP + Stearoyllipoteichoic acid (n=24), linked, glucose substituted  (cytosol)
   Genes: 1598_._323_._peg_._911

243. stearoyl-lipoteichoic acid synthesis (n=24), unlinked, D-alanine substituted (rxn10318_c)
   24 ATP + 24 D-Alanine + Stearoyllipoteichoic acid (n=24), linked, unsubstituted -> 24 PPi + 24 AMP + 48 H+ + Stearoyllipoteichoic acid (n=24), linked, D-alanine substituted  (cytosol)
   Genes: 1598_._323_._peg_._2235

244. stearoyl-lipoteichoic acid synthesis (n=24), linked, N-acetylglucosamine substituted (rxn10309_c), EC 2.7.8.-
   24 UDP-N-acetylglucosamine + Stearoyllipoteichoic acid (n=24), linked, unsubstituted -> 24 UDP + Stearoyllipoteichoic acid (n=24), linked, N-acetyl-D-glucosamine  (cytosol)

245. Lysophospholipase L1 (2-acylglycerophosphoglycerol, n-C18:0) (periplasm) (rxn08815_c), EC 3.1.1.5
   H+ + ocdca + Glycerophosphoglycerol -> H2O + 1-Acyl-sn-glycero-3-phosphoglycerol octadecanoyl  (cytosol)

246. Phospholipase A2 (phosphatidylglycerol, n-C18:0) (periplasm) (rxn09163_c), EC 3.1.1.4
   H+ + ocdca + 1-Acyl-sn-glycero-3-phosphoglycerol octadecanoyl -> H2O + Phosphatidylglycerol dioctadecanoyl  (cytosol)

247. stearoyl-cardiolipin synthase (rxn10336_c)
   2 Phosphatidylglycerol dioctadecanoyl -> Glycerol + Stearoylcardiolipin (B. subtilis)  (cytosol)

248. 2-octaprenylphenol hydroxylase (rxn12225_c)
   O2 + 2 2-Octaprenylphenol -> 2 2-Octaprenyl-6-hydroxyphenol  (cytosol)

249. TECA4S (rxn10197_c)
   H2O + 30 UDP-glucose + 30 UDP-N-acetyl-D-galactosamine -> 30 UDP + 30 H+ + 30 UMP + tcam  (cytosol)

250. (S)-2-methylbutanoyl-CoA:oxygen 2,3-oxidoreductase (rxn02268_c), EC 1.3.99.2
   2 H2O + 2 Tiglyl-CoA -> O2 + 2 2-Methylbutyryl-CoA  (cytosol)

251. Lysophospholipase L2 (2-acylglycerophosphoethanolamine, n-C18:0) (rxn08843_c), EC 3.1.1.5
   H+ + Glycerophosphoethanolamine + ocdca -> H2O + 2-Acyl-sn-glycero-3-phosphoethanolamine (n-C18:0)  (cytosol)

252. Phospholipase A1 (phosphatidylethanolamine, n-C18:0) (periplasm) (rxn09135_c), EC 3.1.1.32
   H+ + ocdca + 2-Acyl-sn-glycero-3-phosphoethanolamine (n-C18:0) -> H2O + phosphatidylethanolamine dioctadecanoyl  (cytosol)

253. isoheptadecanoyl-UDP-glucosyltransferase (monoglucosyl) (rxn10283_c)
   UDP-glucose + 1,2-Diisoheptadecanoyl-sn-glycerol -> UDP + Monoglucosyl-1,2 diisoheptadecanoylglycerol  (cytosol)

254. isoheptadecanoyl-UDP-glucosyltransferase (diglucosyl) (rxn10274_c)
   UDP-glucose + Monoglucosyl-1,2 diisoheptadecanoylglycerol -> UDP + Diglucosyl-1,2 diisoheptadecanoylglycerol  (cytosol)

255. isoheptadecanoyl-lipoteichoic acid synthesis (n=24), linked, unsubstituted (rxn10292_c), EC 2.7.8.12
   24 CDPglycerol + Diglucosyl-1,2 diisoheptadecanoylglycerol -> 24 CMP + 24 H+ + Isoheptadecanoyllipoteichoic acid (n=24), linked, unsubstituted  (cytosol)

256. isoheptadecanoyl-lipoteichoic acid synthesis (n=24), linked, glucose substituted (rxn10301_c), EC 2.4.1.52
   24 UDP-glucose + Isoheptadecanoyllipoteichoic acid (n=24), linked, unsubstituted <-> 24 UDP + Isoheptadecanoyllipoteichoic acid (n=24), linked, glucose substituted  (cytosol)
   Genes: 1598_._323_._peg_._911

257. isoheptadecanoyl-lipoteichoic acid synthesis (n=24), unlinked, D-alanine substituted (rxn10319_c)
   24 ATP + 24 D-Alanine + Isoheptadecanoyllipoteichoic acid (n=24), linked, unsubstituted -> 24 PPi + 24 AMP + 48 H+ + Isoheptadecanoyllipoteichoic acid (n=24), linked, D-alanine substituted  (cytosol)
   Genes: 1598_._323_._peg_._2235

258. isoheptadecanoyl-lipoteichoic acid synthesis (n=24), linked, N-acetylglucosamine substituted (rxn10310_c), EC 2.7.8.-
   24 UDP-N-acetylglucosamine + Isoheptadecanoyllipoteichoic acid (n=24), linked, unsubstituted -> 24 UDP + Isoheptadecanoyllipoteichoic acid (n=24), linked, N-acetyl-D-glucosamine  (cytosol)

259. CDP-glycerol:poly(glycerophosphate) glycerophosphotransferase (rxn10192_c), EC 2.7.8.12
   45 CDPglycerol + N-Acetyl-beta-D-mannosaminyl-1,4-N-acetyl-D- glucosaminyldiphosphoundecaprenol -> 45 CMP + 45 H+ + Prenol-45n teichoic acid  (cytosol)

260. Poly(glycerol-phosphate) alpha-glucosyltransferase (rxn10193_c), EC 2.4.1.52
   45 UDP-glucose + Prenol-45n teichoic acid <-> 45 UDP + Prenol-45n teichoic acid-glucose substituted  (cytosol)
   Genes: 1598_._323_._peg_._911

261. D-alanine-poly(phosphoribitol) ligase (rxn10191_c), EC 6.1.1.13
   45 ATP + 45 D-Alanine + Prenol-45n teichoic acid -> 45 PPi + 45 AMP + 90 H+ + Prenol-45n teichoic acid-alanine substituted  (cytosol)
   Genes: 1598_._323_._peg_._2232 and 1598_._323_._peg_._2233 and 1598_._323_._peg_._2235

262. trans-hexaprenyltranstransferase (rxn03891_c), EC 2.5.1.-, 2.5.1.30
   Isopentenyldiphosphate + all-trans-Hexaprenyl diphosphate -> PPi + H+ + all-trans-Heptaprenyl diphosphate  (cytosol)

263. rxn12008 (rxn12008_c), EC 2.5.1.-
   Isopentenyldiphosphate + all-trans-Heptaprenyl diphosphate -> PPi + H+ + Farnesylfarnesylgeraniol  (cytosol)

264. Adenosine 3',5'-bisphosphate 3'-phosphohydrolase (rxn00137_c), EC 3.1.3.7
   H2O + Adenosine 3-5-bisphosphate -> Phosphate + AMP  (cytosol)

265. anteisoheptadecanoyl-UDP-glucosyltransferase (monoglucosyl) (rxn10284_c)
   UDP-glucose + 1,2-Dianteisoheptadecanoyl-sn-glycerol -> UDP + Monoglucosyl-1,2 dianteisoheptadecanoylglycerol  (cytosol)

266. anteisoheptadecanoyl-UDP-glucosyltransferase (diglucosyl) (rxn10275_c)
   UDP-glucose + Monoglucosyl-1,2 dianteisoheptadecanoylglycerol -> UDP + Diglucosyl-1,2 dianteisoheptadecanoylglycerol  (cytosol)

267. anteisoheptadecanoyl-lipoteichoic acid synthesis (n=24), linked, unsubstituted (rxn10293_c), EC 2.7.8.12
   24 CDPglycerol + Diglucosyl-1,2 dianteisoheptadecanoylglycerol -> 24 CMP + 24 H+ + Anteisoheptadecanoyllipoteichoic acid (n=24), linked, unsubstituted  (cytosol)

268. anteisoheptadecanoyl-lipoteichoic acid synthesis (n=24), linked, glucose substituted (rxn10302_c), EC 2.4.1.52
   24 UDP-glucose + Anteisoheptadecanoyllipoteichoic acid (n=24), linked, unsubstituted <-> 24 UDP + Anteisoheptadecanoyllipoteichoic acid (n=24), linked, glucose substituted  (cytosol)
   Genes: 1598_._323_._peg_._911

269. anteisoheptadecanoyl-lipoteichoic acid synthesis (n=24), unlinked, D-alanine substituted (rxn10320_c)
   24 ATP + 24 D-Alanine + Anteisoheptadecanoyllipoteichoic acid (n=24), linked, unsubstituted -> 24 PPi + 24 AMP + 48 H+ + Anteisoheptadecanoyllipoteichoic acid (n=24), linked, D-alanine substituted  (cytosol)
   Genes: 1598_._323_._peg_._2235

270. anteisoheptadecanoyl-lipoteichoic acid synthesis (n=24), linked, N-acetylglucosamine substituted (rxn10311_c), EC 2.7.8.-
   24 UDP-N-acetylglucosamine + Anteisoheptadecanoyllipoteichoic acid (n=24), linked, unsubstituted -> 24 UDP + Anteisoheptadecanoyllipoteichoic acid (n=24), linked, N-acetyl-D-glucosamine  (cytosol)

271. 2-octaprenyl-6-methoxyphenol hydroxylase (rxn12224_c)
   O2 + 2-Octaprenyl-6-methoxyphenol -> H2O + 2-Octaprenyl-6-methoxy-1,4-benzoquinone  (cytosol)

272. biotin-carboxyl-carrier-protein:carbon-dioxide ligase (ADP-forming) (rxn06672_c), EC 6.3.4.14
   ATP + H2CO3 + Holo-[carboxylase] <-> ADP + Phosphate + H+ + Carboxybiotin-carboxyl-carrier protein  (cytosol)
   Genes: (1598_._323_._peg_._1543 or 1598_._323_._peg_._1544) and 1598_._323_._peg_._1006 and 1598_._323_._peg_._1546

273. Acetyl-CoA:carbon-dioxide ligase (ADP-forming) (rxn06673_c), EC 6.4.1.2
   Acetyl-CoA + Carboxybiotin-carboxyl-carrier protein -> Malonyl-CoA + Holo-[carboxylase]  (cytosol)
   Genes: 1598_._323_._peg_._1541 and 1598_._323_._peg_._1542

274. NADH dehydrogenase (menaquinone-8 & 0 protons) (rxn08971_c), EC 1.6.5.3
   NADH + H+ + Menaquinone 8 -> NAD + Menaquinol 8  (cytosol)
   Genes: 1598_._323_._peg_._1738

275. L-Lactate dehydrogenase (menaquinone) (rxn08793_c), EC 1.1.2.3
   L-Lactate + Menaquinone 8 -> Pyruvate + Menaquinol 8  (cytosol)
   Genes: 1598_._323_._peg_._1024 or 1598_._323_._peg_._1733 or 1598_._323_._peg_._2135 or 1598_._323_._peg_._402 or 1598_._323_._peg_._489 or 1598_._323_._peg_._983

276. S-Adenosyl-L-methionine:unsaturated-phospholipid methyltransferase (methenylating) (rxn06372_c), EC 2.1.1.16
   S-Adenosyl-L-methionine + Phospholipid olefinic fatty acid <-> S-Adenosyl-homocysteine + H+ + Phospholipid methylene fatty acid  (cytosol)
   Genes: 1598_._323_._peg_._926

277. S-adenosylmethione:2-demthylmenaquinone methyltransferase (menaquinone 7) (rxn13661_c)
   S-Adenosyl-homocysteine + H+ + Menaquinone 7 -> S-Adenosyl-L-methionine + 2dmmq7  (cytosol)

278. S-adenosylmethione:2-demethylmenaquinone methyltransferase (rxn10094_c)
   S-Adenosyl-L-methionine + 2-Demethylmenaquinone 8 -> S-Adenosyl-homocysteine + H+ + Menaquinone 8  (cytosol)

279. 1,4-dihydroxy-2-naphthoate octaprenyltransferase (rxn05267_c)
   NADH + CO2 + PPi + H+ + 2dmmq7 -> NAD + 1-4-Dihydroxy-2-naphthoate + all-trans-Heptaprenyl diphosphate  (cytosol)